One subsystem of 1307428.4 (emmamglass/PATHGENN), a genome-scale metabolic model of Fusobacterium nucleatum subsp. nucleatum ChDC F316: 6 reactions and 2 genes.
The model file names no subsystems; reactions are grouped by the subsystem or pathway that their identifiers have in BiGG, VMH, KEGG or MetaCyc, so a group may be only a fragment of its pathway.
The model names genes by KEGG entries, such as rhk:Kim5_PC00514. These are probably homologs, not this organism's own genes.

1. NAD-dependent threonine 4-phosphate dehydrogenase, EC 1.1.1.262
   4-(Phosphonooxy)-threonine + NAD <-> 2-Amino-3-oxo-4-phosphonooxybutyrate + NADH + H+  (cytosol)
   Genes: rhk:Kim5_PC00514

2. rxn05116
   H+ + 2-Amino-3-oxo-4-phosphonooxybutyrate -> 3-Amino-2-oxopropyl phosphate + CO2  (cytosol)
   Genes: rhk:Kim5_PC00514

3. 1.4.3.5 (Plastidal)
   Pyridoxine phosphate + O2 -> Pyridoxal phosphate + H2O2  (cytosol)
   Genes: bih:BIP78_1183

4. 1.4.3.5 (Plastidal)
   Pyridoxamine phosphate + H2O + O2 -> NH3 + Pyridoxal phosphate + H2O2  (cytosol)
   Genes: bih:BIP78_1183

5. Pyridoxine:oxygen oxidoreductase (deaminating), EC 1.1.3.12, 1.4.3.5
   Pyridoxol + O2 -> Pyridoxal + H2O2  (cytosol)
   Genes: bih:BIP78_1183

6. Pyridoxamine:oxygen oxidoreductase (deaminating), EC 1.4.3.5
   PM + H2O + O2 -> NH3 + H2O2 + Pyridoxal  (cytosol)
   Genes: bih:BIP78_1183

Subsystem: Vitamin B6 metabolism